One subsystem of AGORA2 Escherichia coli DEC3A, a genome-scale metabolic model of Escherichia coli DEC3A, version 2.01: 1140 reactions (part 1 of 5).

1. 1,5-Diaminopentane diffusion extracellular to periplasm
   1,5-Diaminopentane [extracellular space] <=> 1,5-Diaminopentane [periplasm]

2. Lysine/Cadaverine antiporter, periplasmatic
   1,5-Diaminopentane [cytosol] + proton [periplasm] + L-lysine [periplasm] <=> 1,5-Diaminopentane [periplasm] + proton [cytosol] + L-lysine [cytosol]

3. L-lysine reversible transport via proton symport, periplasmatic
   proton [periplasm] + L-lysine [periplasm] <=> proton [cytosol] + L-lysine [cytosol]

4. L-lysine transport out via proton antiport (cytoplasm to extracellular), periplasmatic
   proton [periplasm] + L-lysine [cytosol] => proton [cytosol] + L-lysine [periplasm]

5. L-lysine diffusion extracellular to periplasm
   L-lysine [extracellular space] <=> L-lysine [periplasm]

6. 1,5-Diaminopentane (cadaverine) export, periplasmatic
   1,5-Diaminopentane [cytosol] => 1,5-Diaminopentane [periplasm]

7. 1-hydroxy S-ibuprofen-glucuronide diffusion extracellular to periplasm
   1-hydroxy S-ibuprofen-glucuronide [extracellular space] <=> 1-hydroxy S-ibuprofen-glucuronide [periplasm]

8. Glucuronate transport in via proton symport (in),1-hydroxy S-ibuprofen-glucuronide, periplasmatic
   1-hydroxy S-ibuprofen-glucuronide [periplasm] + proton [periplasm] => 1-hydroxy S-ibuprofen-glucuronide [cytosol] + proton [cytosol]

9. beta-glucuronidase reaction product export,1-hydroxy S-ibuprofen, periplasmatic
   1-hydroxy S-ibuprofen [cytosol] => 1-hydroxy S-ibuprofen [periplasm]

10. 1-hydroxy S-ibuprofen diffusion extracellular to periplasm
   1-hydroxy S-ibuprofen [extracellular space] <=> 1-hydroxy S-ibuprofen [periplasm]

11. 1-OH-midazolam-glucuronide diffusion extracellular to periplasm
   1-OH-midazolam-glucuronide [extracellular space] <=> 1-OH-midazolam-glucuronide [periplasm]

12. Glucuronate transport in via proton symport 1-OH-midazolam-glucuronide, periplasmatic
   1-OH-midazolam-glucuronide [periplasm] + proton [periplasm] => 1-OH-midazolam-glucuronide [cytosol] + proton [cytosol]

13. beta-glucuronidase reaction product export 1-OH-midazolam, periplasmatic
   1-OH-midazolam [cytosol] => 1-OH-midazolam [periplasm]

14. 1-OH-midazolam diffusion extracellular to periplasm
   1-OH-midazolam [extracellular space] <=> 1-OH-midazolam [periplasm]

15. 2-Dehydro-3-deoxy-D-gluconate diffusion extracellular to periplasm
   2-Dehydro-3-deoxy-D-gluconate [extracellular space] <=> 2-Dehydro-3-deoxy-D-gluconate [periplasm]

16. 2-dehydro-3-deoxy-D-gluconate transport via proton symport, reversible, periplasmatic
   2-Dehydro-3-deoxy-D-gluconate [periplasm] + proton [periplasm] <=> 2-Dehydro-3-deoxy-D-gluconate [cytosol] + proton [cytosol]

17. 2-Demethylmenaquinone 8 diffusion extracellular to periplasm
   2-Demethylmenaquinone 8 [extracellular space] <=> 2-Demethylmenaquinone 8 [periplasm]

18. 2-Demethylmenaquinone 8 uptake via ABC transporter, periplasmatic
   2-Demethylmenaquinone 8 [periplasm] + ATP [cytosol] + Water [cytosol] => 2-Demethylmenaquinone 8 [cytosol] + ADP [cytosol] + proton [cytosol] + hydrogenphosphate [cytosol]

19. 2-hydroxy-atorvastatin-acyl-glucuronide diffusion extracellular to periplasm
   2-hydroxy-atorvastatin-acyl-glucuronide [extracellular space] <=> 2-hydroxy-atorvastatin-acyl-glucuronide [periplasm]

20. Glucuronate transport in via proton symport 2-hydroxy-atorvastatin-acyl-glucuronide, periplasmatic
   2-hydroxy-atorvastatin-acyl-glucuronide [periplasm] + proton [periplasm] => 2-hydroxy-atorvastatin-acyl-glucuronide [cytosol] + proton [cytosol]

21. beta-glucuronidase reaction product export 2-hydroxy-atorvastatin-acid / ortho-hydroxy-atorvastatin acid, periplasmatic
   2-hydroxy-atorvastatin-acid / ortho-hydroxy-atorvastatin acid [cytosol] => 2-hydroxy-atorvastatin-acid / ortho-hydroxy-atorvastatin acid [periplasm]

22. 2-hydroxy-atorvastatin-acid / ortho-hydroxy-atorvastatin acid diffusion extracellular to periplasm
   2-hydroxy-atorvastatin-acid / ortho-hydroxy-atorvastatin acid [extracellular space] <=> 2-hydroxy-atorvastatin-acid / ortho-hydroxy-atorvastatin acid [periplasm]

23. 2-hydroxy-atorvastatin-lactone-glucuronide diffusion extracellular to periplasm
   2-hydroxy-atorvastatin-lactone-glucuronide [extracellular space] <=> 2-hydroxy-atorvastatin-lactone-glucuronide [periplasm]

24. Glucuronate transport in via proton symport 2-hydroxy-atorvastatin-lactone-glucuronide, periplasmatic
   2-hydroxy-atorvastatin-lactone-glucuronide [periplasm] + proton [periplasm] => 2-hydroxy-atorvastatin-lactone-glucuronide [cytosol] + proton [cytosol]

25. beta-glucuronidase reaction product export 2-hydroxy-atorvastatin-lactone / ortho-hydroxy-atorvastatin lactone, periplasmatic
   2-hydroxy-atorvastatin-lactone / ortho-hydroxy-atorvastatin lactone [cytosol] => 2-hydroxy-atorvastatin-lactone / ortho-hydroxy-atorvastatin lactone [periplasm]

26. 2-hydroxy-atorvastatin-lactone / ortho-hydroxy-atorvastatin lactone diffusion extracellular to periplasm
   2-hydroxy-atorvastatin-lactone / ortho-hydroxy-atorvastatin lactone [extracellular space] <=> 2-hydroxy-atorvastatin-lactone / ortho-hydroxy-atorvastatin lactone [periplasm]

27. 2-hydroxy S-ibuprofen-glucuronide diffusion extracellular to periplasm
   2-hydroxy S-ibuprofen-glucuronide [extracellular space] <=> 2-hydroxy S-ibuprofen-glucuronide [periplasm]

28. Glucuronate transport in via proton symport (in),2-hydroxy S-ibuprofen-glucuronide, periplasmatic
   2-hydroxy S-ibuprofen-glucuronide [periplasm] + proton [periplasm] => 2-hydroxy S-ibuprofen-glucuronide [cytosol] + proton [cytosol]

29. beta-glucuronidase reaction product export,2-hydroxy-S-ibuprofen, periplasmatic
   2-hydroxy-S-ibuprofen [cytosol] => 2-hydroxy-S-ibuprofen [periplasm]

30. 2-hydroxy-S-ibuprofen diffusion extracellular to periplasm
   2-hydroxy-S-ibuprofen [extracellular space] <=> 2-hydroxy-S-ibuprofen [periplasm]

31. 2-Oxobutanoate diffusion extracellular to periplasm
   2-Oxobutanoate [extracellular space] <=> 2-Oxobutanoate [periplasm]

32. 2-Oxobutanoate transport via proton symport, reversible, periplasmatic
   2-Oxobutanoate [periplasm] + proton [periplasm] <=> 2-Oxobutanoate [cytosol] + proton [cytosol]

33. 2-Hydroxy Carbamazepine Glucuronide diffusion extracellular to periplasm
   2-Hydroxy Carbamazepine Glucuronide [extracellular space] <=> 2-Hydroxy Carbamazepine Glucuronide [periplasm]

34. Glucuronate transport in via proton symport 2-Hydroxy Carbamazepine Glucuronide, periplasmatic
   2-Hydroxy Carbamazepine Glucuronide [periplasm] + proton [periplasm] => 2-Hydroxy Carbamazepine Glucuronide [cytosol] + proton [cytosol]

35. beta-glucuronidase reaction product export 2-Hydroxycarbamazepine, periplasmatic
   2-Hydroxycarbamazepine [cytosol] => 2-Hydroxycarbamazepine [periplasm]

36. 2-Hydroxycarbamazepine diffusion extracellular to periplasm
   2-Hydroxycarbamazepine [extracellular space] <=> 2-Hydroxycarbamazepine [periplasm]

37. 2-Hydroxymetronidazole Glucuronide diffusion extracellular to periplasm
   2-Hydroxymetronidazole Glucuronide [extracellular space] <=> 2-Hydroxymetronidazole Glucuronide [periplasm]

38. Glucuronate transport in via proton symport 2-Hydroxymetronidazole Glucuronide, periplasmatic
   2-Hydroxymetronidazole Glucuronide [periplasm] + proton [periplasm] => 2-Hydroxymetronidazole Glucuronide [cytosol] + proton [cytosol]

39. beta-glucuronidase reaction product export 2-Hydroxymetronidazole, periplasmatic
   2-Hydroxymetronidazole [cytosol] => 2-Hydroxymetronidazole [periplasm]

40. 2-Hydroxymetronidazole diffusion extracellular to periplasm
   2-Hydroxymetronidazole [extracellular space] <=> 2-Hydroxymetronidazole [periplasm]

41. L-dopa diffusion extracellular to periplasm
   L-dopa [extracellular space] <=> L-dopa [periplasm]

42. L-Dopa/Dopamine antiport, periplasmatic
   L-dopa [periplasm] + Dopamine [cytosol] <=> L-dopa [cytosol] + Dopamine [periplasm]

43. Dopamine diffusion extracellular to periplasm
   Dopamine [extracellular space] <=> Dopamine [periplasm]

44. 3-hydroxy S-ibuprofen-glucuronide diffusion extracellular to periplasm
   3-hydroxy S-ibuprofen-glucuronide [extracellular space] <=> 3-hydroxy S-ibuprofen-glucuronide [periplasm]

45. Glucuronate transport in via proton symport (in),3-hydroxy S-ibuprofen-glucuronide, periplasmatic
   3-hydroxy S-ibuprofen-glucuronide [periplasm] + proton [periplasm] => 3-hydroxy S-ibuprofen-glucuronide [cytosol] + proton [cytosol]

46. beta-glucuronidase reaction product export,3-hydroxy S-ibuprofen, periplasmatic
   3-hydroxy S-ibuprofen [cytosol] => 3-hydroxy S-ibuprofen [periplasm]

47. 3-hydroxy S-ibuprofen diffusion extracellular to periplasm
   3-hydroxy S-ibuprofen [extracellular space] <=> 3-hydroxy S-ibuprofen [periplasm]

48. beta-glucuronidase reaction product export 3-methoxy-acetaminophen, periplasmatic
   3-methoxy-acetaminophen [cytosol] => 3-methoxy-acetaminophen [periplasm]

49. 3-methoxy-acetaminophen diffusion extracellular to periplasm
   3-methoxy-acetaminophen [extracellular space] <=> 3-methoxy-acetaminophen [periplasm]

50. 3-Hydroxy Carbamazepine Glucuronide diffusion extracellular to periplasm
   3-Hydroxy Carbamazepine Glucuronide [extracellular space] <=> 3-Hydroxy Carbamazepine Glucuronide [periplasm]

51. Glucuronate transport in via proton symport 3-Hydroxy Carbamazepine Glucuronide, periplasmatic
   3-Hydroxy Carbamazepine Glucuronide [periplasm] + proton [periplasm] => 3-Hydroxy Carbamazepine Glucuronide [cytosol] + proton [cytosol]

52. beta-glucuronidase reaction product export 3-Hydroxycarbamazepine, periplasmatic
   3-Hydroxycarbamazepine [cytosol] => 3-Hydroxycarbamazepine [periplasm]

53. 3-Hydroxycarbamazepine diffusion extracellular to periplasm
   3-Hydroxycarbamazepine [extracellular space] <=> 3-Hydroxycarbamazepine [periplasm]

54. 3-Hydroxydesloratadine Glucuronide diffusion extracellular to periplasm
   3-Hydroxydesloratadine Glucuronide [extracellular space] <=> 3-Hydroxydesloratadine Glucuronide [periplasm]

55. Glucuronate transport in via proton symport 3-Hydroxydesloratadine Glucuronide, periplasmatic
   3-Hydroxydesloratadine Glucuronide [periplasm] + proton [periplasm] => 3-Hydroxydesloratadine Glucuronide [cytosol] + proton [cytosol]

56. beta-glucuronidase reaction product export 3-Hydroxydesloratadine, periplasmatic
   3-Hydroxydesloratadine [cytosol] => 3-Hydroxydesloratadine [periplasm]

57. 3-Hydroxydesloratadine diffusion extracellular to periplasm
   3-Hydroxydesloratadine [extracellular space] <=> 3-Hydroxydesloratadine [periplasm]

58. 3-Hydroxy N-Desethylamiodarone Glucuronide (3-Hydroxy_MDEA_Glc) (M15) diffusion extracellular to periplasm
   3-Hydroxy N-Desethylamiodarone Glucuronide (3-Hydroxy_MDEA_Glc) (M15) [extracellular space] <=> 3-Hydroxy N-Desethylamiodarone Glucuronide (3-Hydroxy_MDEA_Glc) (M15) [periplasm]

59. Glucuronate transport in via proton symport 3-Hydroxy N-Desethylamiodarone Glucuronide (3-Hydroxy_MDEA_Glc) (M15), periplasmatic
   3-Hydroxy N-Desethylamiodarone Glucuronide (3-Hydroxy_MDEA_Glc) (M15) [periplasm] + proton [periplasm] => 3-Hydroxy N-Desethylamiodarone Glucuronide (3-Hydroxy_MDEA_Glc) (M15) [cytosol] + proton [cytosol]

60. beta-glucuronidase reaction product export 3-Hydroxy N-Desethylamiodarone (3-Hydroxy_MDEA) (M8), periplasmatic
   3-Hydroxy N-Desethylamiodarone (3-Hydroxy_MDEA) (M8) [cytosol] => 3-Hydroxy N-Desethylamiodarone (3-Hydroxy_MDEA) (M8) [periplasm]

61. 3-Hydroxy N-Desethylamiodarone (3-Hydroxy_MDEA) (M8) diffusion extracellular to periplasm
   3-Hydroxy N-Desethylamiodarone (3-Hydroxy_MDEA) (M8) [extracellular space] <=> 3-Hydroxy N-Desethylamiodarone (3-Hydroxy_MDEA) (M8) [periplasm]

62. 3-Hydroxymorphinan O-Glucuronide diffusion extracellular to periplasm
   3-Hydroxymorphinan O-Glucuronide [extracellular space] <=> 3-Hydroxymorphinan O-Glucuronide [periplasm]

63. Glucuronate transport in via proton symport 3-Hydroxymorphinan O-Glucuronide, periplasmatic
   3-Hydroxymorphinan O-Glucuronide [periplasm] + proton [periplasm] => 3-Hydroxymorphinan O-Glucuronide [cytosol] + proton [cytosol]

64. beta-glucuronidase reaction product export 3-Hydroxymorphinan, periplasmatic
   3-Hydroxymorphinan [cytosol] => 3-Hydroxymorphinan [periplasm]

65. 3-Hydroxymorphinan diffusion extracellular to periplasm
   3-Hydroxymorphinan [extracellular space] <=> 3-Hydroxymorphinan [periplasm]

66. 4-Aminobutanoate diffusion extracellular to periplasm
   4-Aminobutanoate [extracellular space] <=> 4-Aminobutanoate [periplasm]

67. 4-aminobutyrate reversible transport in via proton symport, irreversible, periplasmatic
   4-Aminobutanoate [periplasm] + proton [periplasm] => 4-Aminobutanoate [cytosol] + proton [cytosol]

68. 4-aminobutyrate/glutamate antiport, periplasmatic
   4-Aminobutanoate [cytosol] + L-glutamate [periplasm] <=> 4-Aminobutanoate [periplasm] + L-glutamate [cytosol]

69. 4-Aminobenzoate diffusion extracellular to periplasm
   4-Aminobenzoate [extracellular space] <=> 4-Aminobenzoate [periplasm]

70. 4-aminobenzoic acid transport via proton symport, periplasmatic
   4-Aminobenzoate [periplasm] + proton [periplasm] => 4-Aminobenzoate [cytosol] + proton [cytosol]

71. 4-Dehydroxytempol 1-O-Glucuronide diffusion extracellular to periplasm
   4-Dehydroxytempol 1-O-Glucuronide [extracellular space] <=> 4-Dehydroxytempol 1-O-Glucuronide [periplasm]

72. Glucuronate transport in via proton symport 4-Dehydroxytempol 1-O-Glucuronide, periplasmatic
   4-Dehydroxytempol 1-O-Glucuronide [periplasm] + proton [periplasm] => 4-Dehydroxytempol 1-O-Glucuronide [cytosol] + proton [cytosol]

73. beta-glucuronidase reaction product export 4-Dehydroxytempol, periplasmatic
   4-Dehydroxytempol [cytosol] => 4-Dehydroxytempol [periplasm]

74. 4-Dehydroxytempol diffusion extracellular to periplasm
   4-Dehydroxytempol [extracellular space] <=> 4-Dehydroxytempol [periplasm]

75. 4-OH-midazolam-glucuronide diffusion extracellular to periplasm
   4-OH-midazolam-glucuronide [extracellular space] <=> 4-OH-midazolam-glucuronide [periplasm]

76. Glucuronate transport in via proton symport 4-OH-midazolam-glucuronide, periplasmatic
   4-OH-midazolam-glucuronide [periplasm] + proton [periplasm] => 4-OH-midazolam-glucuronide [cytosol] + proton [cytosol]

77. beta-glucuronidase reaction product export 4-OH-midazolam, periplasmatic
   4-OH-midazolam [cytosol] => 4-OH-midazolam [periplasm]

78. 4-OH-midazolam diffusion extracellular to periplasm
   4-OH-midazolam [extracellular space] <=> 4-OH-midazolam [periplasm]

79. 4-Hydroxydiclofenac Glucuronide diffusion extracellular to periplasm
   4-Hydroxydiclofenac Glucuronide [extracellular space] <=> 4-Hydroxydiclofenac Glucuronide [periplasm]

80. Glucuronate transport in via proton symport 4-Hydroxydiclofenac Glucuronide, periplasmatic
   4-Hydroxydiclofenac Glucuronide [periplasm] + proton [periplasm] => 4-Hydroxydiclofenac Glucuronide [cytosol] + proton [cytosol]

81. beta-glucuronidase reaction product export 4-Hydroxydiclofenac, periplasmatic
   4-Hydroxydiclofenac [cytosol] => 4-Hydroxydiclofenac [periplasm]

82. 4-Hydroxydiclofenac diffusion extracellular to periplasm
   4-Hydroxydiclofenac [extracellular space] <=> 4-Hydroxydiclofenac [periplasm]

83. 4-Hydroxybenzyl Ketoprofen Glucuronide diffusion extracellular to periplasm
   4-Hydroxybenzyl Ketoprofen Glucuronide [extracellular space] <=> 4-Hydroxybenzyl Ketoprofen Glucuronide [periplasm]

84. Glucuronate transport in via proton symport 4-Hydroxybenzyl Ketoprofen Glucuronide, periplasmatic
   4-Hydroxybenzyl Ketoprofen Glucuronide [periplasm] + proton [periplasm] => 4-Hydroxybenzyl Ketoprofen Glucuronide [cytosol] + proton [cytosol]

85. beta-glucuronidase reaction product export 4-Hydroxybenzyl Ketoprofen, periplasmatic
   4-Hydroxybenzyl Ketoprofen [cytosol] => 4-Hydroxybenzyl Ketoprofen [periplasm]

86. 4-Hydroxybenzyl Ketoprofen diffusion extracellular to periplasm
   4-Hydroxybenzyl Ketoprofen [extracellular space] <=> 4-Hydroxybenzyl Ketoprofen [periplasm]

87. 4-Hydroxy Levamisole Glucuronide diffusion extracellular to periplasm
   4-Hydroxy Levamisole Glucuronide [extracellular space] <=> 4-Hydroxy Levamisole Glucuronide [periplasm]

88. Glucuronate transport in via proton symport 4-Hydroxy Levamisole Glucuronide, periplasmatic
   4-Hydroxy Levamisole Glucuronide [periplasm] + proton [periplasm] => 4-Hydroxy Levamisole Glucuronide [cytosol] + proton [cytosol]

89. beta-glucuronidase reaction product export 4-Hydroxy Levamisole (M1), periplasmatic
   4-Hydroxy Levamisole (M1) [cytosol] => 4-Hydroxy Levamisole (M1) [periplasm]

90. 4-Hydroxy Levamisole (M1) diffusion extracellular to periplasm
   4-Hydroxy Levamisole (M1) [extracellular space] <=> 4-Hydroxy Levamisole (M1) [periplasm]

91. 4-Hydroxymethamphetamine Glucuronide diffusion extracellular to periplasm
   4-Hydroxymethamphetamine Glucuronide [extracellular space] <=> 4-Hydroxymethamphetamine Glucuronide [periplasm]

92. Glucuronate transport in via proton symport 4-Hydroxymethamphetamine Glucuronide, periplasmatic
   4-Hydroxymethamphetamine Glucuronide [periplasm] + proton [periplasm] => 4-Hydroxymethamphetamine Glucuronide [cytosol] + proton [cytosol]

93. beta-glucuronidase reaction product export 4-Hydroxymethamphetamine, periplasmatic
   4-Hydroxymethamphetamine [cytosol] => 4-Hydroxymethamphetamine [periplasm]

94. 4-Hydroxymethamphetamine diffusion extracellular to periplasm
   4-Hydroxymethamphetamine [extracellular space] <=> 4-Hydroxymethamphetamine [periplasm]

95. 4-Hydroxypropranolol Glucuronide diffusion extracellular to periplasm
   4-Hydroxypropranolol Glucuronide [extracellular space] <=> 4-Hydroxypropranolol Glucuronide [periplasm]

96. Glucuronate transport in via proton symport 4-Hydroxypropranolol Glucuronide, periplasmatic
   4-Hydroxypropranolol Glucuronide [periplasm] + proton [periplasm] => 4-Hydroxypropranolol Glucuronide [cytosol] + proton [cytosol]

97. beta-glucuronidase reaction product export 4-Hydroxypropanolol, periplasmatic
   4-Hydroxypropanolol [cytosol] => 4-Hydroxypropanolol [periplasm]

98. 4-Hydroxypropanolol diffusion extracellular to periplasm
   4-Hydroxypropanolol [extracellular space] <=> 4-Hydroxypropanolol [periplasm]

99. 4-Hydroxy Triazolam Glucuronide diffusion extracellular to periplasm
   4-Hydroxy Triazolam Glucuronide [extracellular space] <=> 4-Hydroxy Triazolam Glucuronide [periplasm]

100. Glucuronate transport in via proton symport 4-Hydroxy Triazolam Glucuronide, periplasmatic
   4-Hydroxy Triazolam Glucuronide [periplasm] + proton [periplasm] => 4-Hydroxy Triazolam Glucuronide [cytosol] + proton [cytosol]

101. beta-glucuronidase reaction product export 4-Hydroxytriazolam, periplasmatic
   4-Hydroxytriazolam [cytosol] => 4-Hydroxytriazolam [periplasm]

102. 4-Hydroxytriazolam diffusion extracellular to periplasm
   4-Hydroxytriazolam [extracellular space] <=> 4-Hydroxytriazolam [periplasm]

103. 4-Hydroxyvoriconazole Glucuronide diffusion extracellular to periplasm
   4-Hydroxyvoriconazole Glucuronide [extracellular space] <=> 4-Hydroxyvoriconazole Glucuronide [periplasm]

104. Glucuronate transport in via proton symport 4-Hydroxyvoriconazole Glucuronide, periplasmatic
   4-Hydroxyvoriconazole Glucuronide [periplasm] + proton [periplasm] => 4-Hydroxyvoriconazole Glucuronide [cytosol] + proton [cytosol]

105. beta-glucuronidase reaction product export 4-Hydroxyvoriconazole, periplasmatic
   4-Hydroxyvoriconazole [cytosol] => 4-Hydroxyvoriconazole [periplasm]

106. 4-Hydroxyvoriconazole diffusion extracellular to periplasm
   4-Hydroxyvoriconazole [extracellular space] <=> 4-Hydroxyvoriconazole [periplasm]

107. 5-aminosalicylic acid (Mesalamine) diffusion extracellular to periplasm
   5-Aminosalicylic Acid (Mesalamine) [extracellular space] <=> 5-Aminosalicylic Acid (Mesalamine) [periplasm]

108. 5-aminosalicylic acid permease, periplasmatic
   5-Aminosalicylic Acid (Mesalamine) [periplasm] <=> 5-Aminosalicylic Acid (Mesalamine) [cytosol]

109. 5-Fluorouracil diffusion extracellular to periplasm
   5-Fluorouracil [extracellular space] <=> 5-Fluorouracil [periplasm]

110. 5-Fluorouracil transport via Faciliated Diffusion, periplasmatic
   5-Fluorouracil [periplasm] <=> 5-Fluorouracil [cytosol]

111. 5-Methyltetrahydrofolate diffusion extracellular to periplasm
   5-Methyltetrahydrofolate [extracellular space] <=> 5-Methyltetrahydrofolate [periplasm]

112. 5-hydroxy-fluvastatin-glucuronide diffusion extracellular to periplasm
   5-hydroxy-fluvastatin-glucuronide [extracellular space] <=> 5-hydroxy-fluvastatin-glucuronide [periplasm]

113. Glucuronate transport in via proton symport 5-hydroxy-fluvastatin-glucuronide, periplasmatic
   5-hydroxy-fluvastatin-glucuronide [periplasm] + proton [periplasm] => 5-hydroxy-fluvastatin-glucuronide [cytosol] + proton [cytosol]

114. beta-glucuronidase reaction product export 5-hydroxy-fluvastatin, periplasmatic
   5-hydroxy-fluvastatin [cytosol] => 5-hydroxy-fluvastatin [periplasm]

115. 5-hydroxy-fluvastatin diffusion extracellular to periplasm
   5-hydroxy-fluvastatin [extracellular space] <=> 5-hydroxy-fluvastatin [periplasm]

116. 5-Hydroxy-Sulfapyridine-O-Glucuronide diffusion extracellular to periplasm
   5-Hydroxy-Sulfapyridine-O-Glucuronide [extracellular space] <=> 5-Hydroxy-Sulfapyridine-O-Glucuronide [periplasm]

117. Glucuronate transport in via proton symport 5-Hydroxy-Sulfapyridine-O-Glucuronide, periplasmatic
   5-Hydroxy-Sulfapyridine-O-Glucuronide [periplasm] + proton [periplasm] => 5-Hydroxy-Sulfapyridine-O-Glucuronide [cytosol] + proton [cytosol]

118. beta-glucuronidase reaction product export 5-Hydroxy-Sulfapyridine, periplasmatic
   5-Hydroxy-Sulfapyridine [cytosol] => 5-Hydroxy-Sulfapyridine [periplasm]

119. 5-Hydroxy-Sulfapyridine diffusion extracellular to periplasm
   5-Hydroxy-Sulfapyridine [extracellular space] <=> 5-Hydroxy-Sulfapyridine [periplasm]

120. 6-beta-OH-gliclazide-glucuronide diffusion extracellular to periplasm
   6-beta-OH-gliclazide-glucuronide [extracellular space] <=> 6-beta-OH-gliclazide-glucuronide [periplasm]

121. Glucuronate transport in via proton symport 6-beta-OH-gliclazide-glucuronide, periplasmatic
   6-beta-OH-gliclazide-glucuronide [periplasm] + proton [periplasm] => 6-beta-OH-gliclazide-glucuronide [cytosol] + proton [cytosol]

122. beta-glucuronidase reaction product export 6-beta-OH-gliclazide, periplasmatic
   6-beta-OH-gliclazide [cytosol] => 6-beta-OH-gliclazide [periplasm]

123. 6-beta-OH-gliclazide diffusion extracellular to periplasm
   6-beta-OH-gliclazide [extracellular space] <=> 6-beta-OH-gliclazide [periplasm]

124. 6-hydroxy-fluvastatin-glucuronide diffusion extracellular to periplasm
   6-hydroxy-fluvastatin-glucuronide [extracellular space] <=> 6-hydroxy-fluvastatin-glucuronide [periplasm]

125. Glucuronate transport in via proton symport 6-hydroxy-fluvastatin-glucuronide, periplasmatic
   6-hydroxy-fluvastatin-glucuronide [periplasm] + proton [periplasm] => 6-hydroxy-fluvastatin-glucuronide [cytosol] + proton [cytosol]

126. beta-glucuronidase reaction product export 6-hydroxy-fluvastatin, periplasmatic
   6-hydroxy-fluvastatin [cytosol] => 6-hydroxy-fluvastatin [periplasm]

127. 6-hydroxy-fluvastatin diffusion extracellular to periplasm
   6-hydroxy-fluvastatin [extracellular space] <=> 6-hydroxy-fluvastatin [periplasm]

128. 7-Aminoclonazepam diffusion extracellular to periplasm
   7-Aminoclonazepam [extracellular space] <=> 7-Aminoclonazepam [periplasm]

129. 7-beta-OH-gliclazide-glucuronide diffusion extracellular to periplasm
   7-beta-OH-gliclazide-glucuronide [extracellular space] <=> 7-beta-OH-gliclazide-glucuronide [periplasm]

130. Glucuronate transport in via proton symport (in),7-beta-OH-gliclazide-glucuronide, periplasmatic
   7-beta-OH-gliclazide-glucuronide [periplasm] + proton [periplasm] => 7-beta-OH-gliclazide-glucuronide [cytosol] + proton [cytosol]

131. beta-glucuronidase reaction product export,7-beta-OH-gliclazide, periplasmatic
   7-beta-OH-gliclazide [cytosol] => 7-beta-OH-gliclazide [periplasm]

132. 7-beta-OH-gliclazide diffusion extracellular to periplasm
   7-beta-OH-gliclazide [extracellular space] <=> 7-beta-OH-gliclazide [periplasm]

133. 7-Dehydrochenodeoxycholate diffusion extracellular to periplasm
   7-Dehydrochenodeoxycholate [extracellular space] <=> 7-Dehydrochenodeoxycholate [periplasm]

134. 3alpha,12alpha-Dihydroxy-7-oxo-5beta-cholanate diffusion extracellular to periplasm
   3alpha,12alpha-Dihydroxy-7-oxo-5beta-cholanate [extracellular space] <=> 3alpha,12alpha-Dihydroxy-7-oxo-5beta-cholanate [periplasm]

135. Bile acid transport, 7-Dehydrocholate, periplasmatic
   3alpha,12alpha-Dihydroxy-7-oxo-5beta-cholanate [periplasm] + proton [periplasm] <=> 3alpha,12alpha-Dihydroxy-7-oxo-5beta-cholanate [cytosol] + proton [cytosol]

136. 7-hydroxy-Efavirenz Glucuronide diffusion extracellular to periplasm
   7-hydroxy-Efavirenz Glucuronide [extracellular space] <=> 7-hydroxy-Efavirenz Glucuronide [periplasm]

137. Glucuronate transport in via proton symport 7-hydroxy-Efavirenz Glucuronide, periplasmatic
   7-hydroxy-Efavirenz Glucuronide [periplasm] + proton [periplasm] => 7-hydroxy-Efavirenz Glucuronide [cytosol] + proton [cytosol]

138. beta-glucuronidase reaction product export 7-hydroxy-Efavirenz, periplasmatic
   7-hydroxy-Efavirenz [cytosol] => 7-hydroxy-Efavirenz [periplasm]

139. 7-hydroxy-Efavirenz diffusion extracellular to periplasm
   7-hydroxy-Efavirenz [extracellular space] <=> 7-hydroxy-Efavirenz [periplasm]

140. 8,14-Dihydroxyefavirenz Glucuronide diffusion extracellular to periplasm
   8,14-Dihydroxyefavirenz Glucuronide [extracellular space] <=> 8,14-Dihydroxyefavirenz Glucuronide [periplasm]

141. Glucuronate transport in via proton symport 8 14-Dihydroxyefavirenz Glucuronide, periplasmatic
   8,14-Dihydroxyefavirenz Glucuronide [periplasm] + proton [periplasm] => 8,14-Dihydroxyefavirenz Glucuronide [cytosol] + proton [cytosol]

142. beta-glucuronidase reaction product export 8 14-Dihydroxyefavirenz, periplasmatic
   8,14-Dihydroxyefavirenz [cytosol] => 8,14-Dihydroxyefavirenz [periplasm]

143. 8,14-Dihydroxyefavirenz diffusion extracellular to periplasm
   8,14-Dihydroxyefavirenz [extracellular space] <=> 8,14-Dihydroxyefavirenz [periplasm]

144. 8-hydroxy-Efavirenz Glucuronide diffusion extracellular to periplasm
   8-hydroxy-Efavirenz Glucuronide [extracellular space] <=> 8-hydroxy-Efavirenz Glucuronide [periplasm]

145. Glucuronate transport in via proton symport 8-hydroxy-Efavirenz Glucuronide, periplasmatic
   8-hydroxy-Efavirenz Glucuronide [periplasm] + proton [periplasm] => 8-hydroxy-Efavirenz Glucuronide [cytosol] + proton [cytosol]

146. beta-glucuronidase reaction product export 8-hydroxy-Efavirenz, periplasmatic
   8-hydroxy-Efavirenz [cytosol] => 8-hydroxy-Efavirenz [periplasm]

147. 8-hydroxy-Efavirenz diffusion extracellular to periplasm
   8-hydroxy-Efavirenz [extracellular space] <=> 8-hydroxy-Efavirenz [periplasm]

148. N-Acetyl-5-Aminosalicylic Acid permease, periplasmatic
   N-Acetyl-5-Aminosalicylic Acid [cytosol] <=> N-Acetyl-5-Aminosalicylic Acid [periplasm]

149. N-Acetyl-5-Aminosalicylic Acid diffusion extracellular to periplasm
   N-Acetyl-5-Aminosalicylic Acid [extracellular space] <=> N-Acetyl-5-Aminosalicylic Acid [periplasm]

150. acetaldehyde diffusion extracellular to periplasm
   Acetaldehyde [extracellular space] <=> Acetaldehyde [periplasm]

151. Acetaldehyde Reversible Transport, periplasmatic
   Acetaldehyde [periplasm] <=> Acetaldehyde [cytosol]

152. N-acetyl-D-glucosamine diffusion extracellular to periplasm
   N-acetyl-D-glucosamine [extracellular space] <=> N-acetyl-D-glucosamine [periplasm]

153. N-Acetyl-D-glucosamine transport via PEP:Pyr PTS, periplasmatic
   N-acetyl-D-glucosamine [periplasm] + Phosphoenolpyruvate [cytosol] => N-acetyl-D-glucosamine 6-phosphate(2-) [cytosol] + Pyruvate [cytosol]

154. N-Acetylisoniazid permease, periplasmatic
   N-Acetylisoniazid [cytosol] <=> N-Acetylisoniazid [periplasm]

155. N-Acetylisoniazid diffusion extracellular to periplasm
   N-Acetylisoniazid [extracellular space] <=> N-Acetylisoniazid [periplasm]

156. Acetaminophen glucuronide diffusion extracellular to periplasm
   Acetaminophen glucuronide [extracellular space] <=> Acetaminophen glucuronide [periplasm]

157. Glucuronate transport in via proton symport Acetaminophen glucuronide, periplasmatic
   Acetaminophen glucuronide [periplasm] + proton [periplasm] => Acetaminophen glucuronide [cytosol] + proton [cytosol]

158. Acetaminophen Glucuronide diffusion extracellular to periplasm
   Acetaminophen Glucuronide [extracellular space] <=> Acetaminophen Glucuronide [periplasm]

159. Glucuronate transport in via proton symport Acetaminophen Glucuronide, periplasmatic
   Acetaminophen Glucuronide [periplasm] + proton [periplasm] => Acetaminophen Glucuronide [cytosol] + proton [cytosol]

160. beta-glucuronidase reaction product export Acetaminophen, periplasmatic
   acetaminophen/ paracetamol [cytosol] => acetaminophen/ paracetamol [periplasm]

161. acetaminophen/ paracetamol diffusion extracellular to periplasm
   acetaminophen/ paracetamol [extracellular space] <=> acetaminophen/ paracetamol [periplasm]

162. Acetyl 4-Aminobenzoylglycine Glucuronide diffusion extracellular to periplasm
   Acetyl 4-Aminobenzoylglycine Glucuronide [extracellular space] <=> Acetyl 4-Aminobenzoylglycine Glucuronide [periplasm]

163. Glucuronate transport in via proton symport Acetyl 4-Aminobenzoylglycine Glucuronide, periplasmatic
   Acetyl 4-Aminobenzoylglycine Glucuronide [periplasm] + proton [periplasm] => Acetyl 4-Aminobenzoylglycine Glucuronide [cytosol] + proton [cytosol]

164. beta-glucuronidase reaction product export Acetyl 4-Aminobenzoylglycine, periplasmatic
   Acetyl 4-Aminobenzoylglycine [cytosol] => Acetyl 4-Aminobenzoylglycine [periplasm]

165. Acetyl 4-Aminobenzoylglycine diffusion extracellular to periplasm
   Acetyl 4-Aminobenzoylglycine [extracellular space] <=> Acetyl 4-Aminobenzoylglycine [periplasm]

166. acetate diffusion extracellular to periplasm
   Acetate [extracellular space] <=> Acetate [periplasm]

167. acetate transporter, periplasmatic
   Acetate [periplasm] <=> Acetate [cytosol]

168. Adenosine diffusion extracellular to periplasm
   Adenosine [extracellular space] <=> Adenosine [periplasm]

169. Adenosine Transport Cnt3, periplasmatic
   Adenosine [periplasm] + proton [periplasm] <=> Adenosine [cytosol] + proton [cytosol]

170. Adenosylcobalamin diffusion extracellular to periplasm
   Adenosylcobalamin [extracellular space] <=> Adenosylcobalamin [periplasm]

171. Adenosylcobalamin transport via ABC system, periplasmatic
   Adenosylcobalamin [periplasm] + ATP [cytosol] + Water [cytosol] => Adenosylcobalamin [cytosol] + ADP [cytosol] + proton [cytosol] + hydrogenphosphate [cytosol]

172. Release of B12 by SIMPle Diffusion, periplasmatic
   Adenosylcobalamin [cytosol] => Adenosylcobalamin [periplasm]

173. 2-Oxoglutarate diffusion extracellular to periplasm
   2-Oxoglutarate [extracellular space] <=> 2-Oxoglutarate [periplasm]

174. 2-oxoglutarate reversible transport via symport, periplasmatic
   2-Oxoglutarate [periplasm] + proton [periplasm] <=> 2-Oxoglutarate [cytosol] + proton [cytosol]

175. L-alanyl-L-aspartate diffusion extracellular to periplasm
   L-alanyl-L-aspartate [extracellular space] <=> L-alanyl-L-aspartate [periplasm]

176. L-alanyl-L-aspartate transport via ABC system, periplasmatic
   L-alanyl-L-aspartate [periplasm] + ATP [cytosol] + Water [cytosol] => ADP [cytosol] + L-alanyl-L-aspartate [cytosol] + proton [cytosol] + hydrogenphosphate [cytosol]

177. L-alanyl-L-glutamine diffusion extracellular to periplasm
   L-alanyl-L-glutamine [extracellular space] <=> L-alanyl-L-glutamine [periplasm]

178. L-alanyl-L-glutamine transport via ABC system, periplasmatic
   L-alanyl-L-glutamine [periplasm] + ATP [cytosol] + Water [cytosol] => ADP [cytosol] + L-alanyl-L-glutamine [cytosol] + proton [cytosol] + hydrogenphosphate [cytosol]

179. L-alanyl-L-glutamate diffusion extracellular to periplasm
   L-alanyl-L-glutamate [extracellular space] <=> L-alanyl-L-glutamate [periplasm]

180. L-alanyl-L-glutamate transport via ABC system, periplasmatic
   L-alanyl-L-glutamate [periplasm] + ATP [cytosol] + Water [cytosol] => ADP [cytosol] + L-alanyl-L-glutamate [cytosol] + proton [cytosol] + hydrogenphosphate [cytosol]

181. L-alanylglycine diffusion extracellular to periplasm
   L-alanylglycine [extracellular space] <=> L-alanylglycine [periplasm]

182. L-alanylglycine transport via ABC system, periplasmatic
   L-alanylglycine [periplasm] + ATP [cytosol] + Water [cytosol] => ADP [cytosol] + L-alanylglycine [cytosol] + proton [cytosol] + hydrogenphosphate [cytosol]

183. L-alanyl-L-histidine diffusion extracellular to periplasm
   L-alanyl-L-histidine [extracellular space] <=> L-alanyl-L-histidine [periplasm]

184. L-alanyl-L-histidine transport via ABC system, periplasmatic
   L-alanyl-L-histidine [periplasm] + ATP [cytosol] + Water [cytosol] => ADP [cytosol] + L-alanyl-L-histidine [cytosol] + proton [cytosol] + hydrogenphosphate [cytosol]

185. L-alanyl-L-leucine diffusion extracellular to periplasm
   L-alanyl-L-leucine [extracellular space] <=> L-alanyl-L-leucine [periplasm]

186. L-alanyl-L-leucine transport via ABC system, periplasmatic
   L-alanyl-L-leucine [periplasm] + ATP [cytosol] + Water [cytosol] => ADP [cytosol] + L-alanyl-L-leucine [cytosol] + proton [cytosol] + hydrogenphosphate [cytosol]

187. L-alanyl-L-threonine diffusion extracellular to periplasm
   L-alanyl-L-threonine [extracellular space] <=> L-alanyl-L-threonine [periplasm]

188. L-alanyl-L-threonine transport via ABC system, periplasmatic
   L-alanyl-L-threonine [periplasm] + ATP [cytosol] + Water [cytosol] => ADP [cytosol] + L-alanyl-L-threonine [cytosol] + proton [cytosol] + hydrogenphosphate [cytosol]

189. D-alanine diffusion extracellular to periplasm
   D-alanine [extracellular space] <=> D-alanine [periplasm]

190. D-Alanine Transport via Proton Symport, periplasmatic
   D-alanine [periplasm] + proton [periplasm] <=> D-alanine [cytosol] + proton [cytosol]

191. L-alanine diffusion extracellular to periplasm
   L-alanine [extracellular space] <=> L-alanine [periplasm]

192. Transport of Alanine via Pat4, periplasmatic
   L-alanine [periplasm] <=> L-alanine [cytosol]

193. L-alanine transport in via proton symport, periplasmatic
   L-alanine [periplasm] + proton [periplasm] => L-alanine [cytosol] + proton [cytosol]

194. Allantoin diffusion extracellular to periplasm
   Allantoin [extracellular space] <=> Allantoin [periplasm]

195. Allatoin transport in via proton symport, periplasmatic
   Allantoin [periplasm] + proton [periplasm] <=> Allantoin [cytosol] + proton [cytosol]

196. 4-Hydroxyalprazolam Glucuronide diffusion extracellular to periplasm
   4-Hydroxyalprazolam Glucuronide [extracellular space] <=> 4-Hydroxyalprazolam Glucuronide [periplasm]

197. Glucuronate transport in via proton symport 4-Hydroxyalprazolam Glucuronide, periplasmatic
   4-Hydroxyalprazolam Glucuronide [periplasm] + proton [periplasm] => 4-Hydroxyalprazolam Glucuronide [cytosol] + proton [cytosol]

198. beta-glucuronidase reaction product export 4-Hydroxyalprazolam, periplasmatic
   4-Hydroxyalprazolam [cytosol] => 4-Hydroxyalprazolam [periplasm]

199. 4-Hydroxyalprazolam diffusion extracellular to periplasm
   4-Hydroxyalprazolam [extracellular space] <=> 4-Hydroxyalprazolam [periplasm]

200. Alpha-Hydroxyalprazolam Glucuronide diffusion extracellular to periplasm
   Alpha-Hydroxyalprazolam Glucuronide [extracellular space] <=> Alpha-Hydroxyalprazolam Glucuronide [periplasm]

201. Glucuronate transport in via proton symport Alpha-Hydroxyalprazolam Glucuronide, periplasmatic
   Alpha-Hydroxyalprazolam Glucuronide [periplasm] + proton [periplasm] => Alpha-Hydroxyalprazolam Glucuronide [cytosol] + proton [cytosol]

202. beta-glucuronidase reaction product export Alpha-Hydroxyalprazolam, periplasmatic
   Alpha-Hydroxyalprazolam [cytosol] => Alpha-Hydroxyalprazolam [periplasm]

203. Alpha-Hydroxyalprazolam diffusion extracellular to periplasm
   Alpha-Hydroxyalprazolam [extracellular space] <=> Alpha-Hydroxyalprazolam [periplasm]

204. Desmethylalfentanil Glucuronide (AM14 Glucuronide) diffusion extracellular to periplasm
   Desmethylalfentanil Glucuronide (AM14 Glucuronide) [extracellular space] <=> Desmethylalfentanil Glucuronide (AM14 Glucuronide) [periplasm]

205. Glucuronate transport in via proton symport Desmethylalfentanil Glucuronide (AM14 Glucuronide), periplasmatic
   Desmethylalfentanil Glucuronide (AM14 Glucuronide) [periplasm] + proton [periplasm] => Desmethylalfentanil Glucuronide (AM14 Glucuronide) [cytosol] + proton [cytosol]

206. beta-glucuronidase reaction product export Desmethylalfentanil (AM14), periplasmatic
   Desmethylalfentanil (AM14) [cytosol] => Desmethylalfentanil (AM14) [periplasm]

207. Desmethylalfentanil (AM14) diffusion extracellular to periplasm
   Desmethylalfentanil (AM14) [extracellular space] <=> Desmethylalfentanil (AM14) [periplasm]

208. beta-glucuronidase reaction product export AM1c (cyclosporine), periplasmatic
   AM1c (cyclosporine) [cytosol] => AM1c (cyclosporine) [periplasm]

209. AM1c (cyclosporine) diffusion extracellular to periplasm
   AM1c (cyclosporine) [extracellular space] <=> AM1c (cyclosporine) [periplasm]

210. AM1c-glucuronide (cyclosporine) diffusion extracellular to periplasm
   AM1c-glucuronide (cyclosporine) [extracellular space] <=> AM1c-glucuronide (cyclosporine) [periplasm]

211. Glucuronate transport in via proton symport AM1c-glucuronide (cyclosporine), periplasmatic
   AM1c-glucuronide (cyclosporine) [periplasm] + proton [periplasm] => AM1c-glucuronide (cyclosporine) [cytosol] + proton [cytosol]

212. N-(4-Hydroxyphenyl)Propanamide Glucuronide (AM5 Glucuronide) diffusion extracellular to periplasm
   N-(4-Hydroxyphenyl)Propanamide Glucuronide (AM5 Glucuronide) [extracellular space] <=> N-(4-Hydroxyphenyl)Propanamide Glucuronide (AM5 Glucuronide) [periplasm]

Subsystem: Transport, periplasmatic